One subsystem of allOutput (diCenzo-GC/S_meliloti_pSymA_swapping), a genome-scale metabolic model of an organism or community that the file does not name: 4 reactions and 5 genes.
The model file names no subsystems; reactions are grouped by the subsystem or pathway that their identifiers have in BiGG, VMH, KEGG or MetaCyc, so a group may be only a fragment of its pathway.

1. Malonyl-CoA carboxy-lyase, EC 4.1.1.9
   H+ + Malonyl-CoA ⇌ CO2 + Acetyl-CoA  (cytosol)
   Genes: Annotated_BL225C.CDS.11017

2. 3-Oxopropanoate:NAD+ oxidoreductase (decarboxylating,, EC 1.2.1.18, 1.2.1.27
   CoA + NAD + 3-Oxopropanoate ⇌ NADH + CO2 + Acetyl-CoA  (cytosol)
   Genes: Annotated_BL225C.CDS.7479

3. L-Alanine:3-oxopropanoate aminotransferase, EC 2.6.1.18
   3-Oxopropanoate + L-Alanine ⇌ Pyruvate + beta-Alanine  (cytosol)
   Genes: Annotated_BL225C.CDS.10195 or Annotated_BL225C.CDS.9362

4. Pantoate beta alanine ligase AMP forming, EC 6.3.2.1
   ATP + beta-Alanine + Pantoate → PAN + PPi + AMP  (cytosol)
   Genes: Annotated_BL225C.CDS.9116

Subsystem: beta-Alanine metabolism